A KEGG organism pathway
Organism: Porphyrobacter sp. HT-58-2 (Prokaryotes > Bacteria > Alphaproteobacteria > Porphyrobacter)
The steps and any description are KEGG's general ones. This genome's genes are matched to them by orthology.

Reactions:
- epsilon-Caprolactone => 6-Hydroxyhexanoic acid. epsilon-Caprolactone + H2O <=> 6-Hydroxyhexanoic acid (R03751, EC 3.1.1.17). Catalysed by gluconolactonase: CHX26_05165.
- Adipyl-CoA => 5-Carboxy-2-pentenoyl-CoA. Adipyl-CoA + FAD <=> 5-Carboxy-2-pentenoyl-CoA + FADH2 (R06943, EC 1.3.99.-). Catalysed by acyl-CoA dehydrogenase: CHX26_03255.
- 5-Carboxy-2-pentenoyl-CoA => (3S)-3-Hydroxyadipyl-CoA. 5-Carboxy-2-pentenoyl-CoA + H2O <=> (3S)-3-Hydroxyadipyl-CoA (R06942, EC 4.2.1.17). Catalysed by enoyl-CoA hydratase: CHX26_00315.

The pathway described above: Caprolactam degradation - Porphyrobacter sp. HT-58-2
KEGG pathway phz00930
Class: Metabolism > Xenobiotics biodegradation and metabolism
